AGORA 1.03 Cedecea davisae DSM 4568: Selenoamino acid metabolism
Organism: Cedecea davisae DSM 4568
3 reactions and 5 genes.

1. Se-Adenosylselenohomocysteine Hydrolase, EC 3.3.1.1
   H2O + Se-Adenosylselenohomocysteine => Adenosine + Selenohomocysteine  (cytosol)
   Genes: g.32230.CDS.1405 or g.32230.CDS.3235 or g.32230.CDS.235

2. Selanocystathionine Beta-Synthase, EC 4.2.1.22
   Selenohomocysteine + L-serine => H2O + Selenocystathionine  (cytosol)
   Genes: g.32230.CDS.1174

3. Selenophosphate Synthase, EC 2.7.9.3
   ATP + H2O + Selenide => AMP + phosphate + Selenophosphate  (cytosol)
   Genes: g.32230.CDS.1816